Nucleotide interconversion in Escherichia coli DEC6B
Subsystem of AGORA2 Escherichia coli DEC6B, a genome-scale metabolic model of Escherichia coli DEC6B, version 2.01. It holds 86 reactions and 76 genes.

reaction | equation | compartment | EC | gene rule | PMID
2,3-Cyclic UMP 3-nucleotidohydrolase | 2,3-cyclic UMP(1-) + H2O → 3-UMP(2-) + H+ | cytosol | 3.1.4.16 | ECDEC6B_RS01060 | -
2,3-Cyclic CMP 3-nucleotidohydrolase | 2,3-Cyclic CMP + H2O → 3-cmp + H+ | cytosol | 3.1.4.16 | ECDEC6B_RS01060 | -
2,3-Cyclic AMP 3-nucleotidohydrolase | 2,3-Cyclic AMP + H2O → 3-AMP(2-) + H+ | cytosol | 3.1.4.16 | ECDEC6B_RS01060 | -
2,3-Cyclic GMP 3-nucleotidohydrolase | 2,3-Cyclic GMP + H2O → 3-GMP + H+ | cytosol | 3.1.4.16 | ECDEC6B_RS01060 | -
Adenylate Kinase | AMP + ATP ⇌ 2 ADP | cytosol | 2.7.4.3 | 868161.3.610_17.peg | -
adenylate kinase (Inorganic triphosphate) | AMP + triphosphate(5-) ⇌ ADP + Diphosphate | cytosol | 2.7.4.3 | ECDEC6B_RS20685 or WP_001220233.1 | -
Adentylate Kinase (GTP) | AMP + GTP ⇌ ADP + GDP | cytosol | 2.7.4.10, 2.7.4.4 | 868161.3.610_17.peg | -
Adenylate Cyclase | ATP → 3,5-cyclic AMP(1-) + Diphosphate | cytosol | 4.6.1.1 | (ECDEC6B_RS06275 or WP_000281668.1 or ECDEC6B_RS03000) or (WP_000281668.1 or ECDEC6B_RS03000 or ECDEC6B_RS06275) | -
3, 5-Cyclic-Nucleotide Phosphodiesterase | 3,5-cyclic AMP(1-) + H2O → AMP + H+ | cytosol | 3.1.4.17, 3.1.4.53 | ECDEC6B_RS06375 | -
ADPribose Diphosphatase | ADPribose + H2O → AMP + 2 H+ + alpha-D-Ribose 5-phosphate | cytosol | 3.6.1.13 | ECDEC6B_RS06365 or WP_000917117.1 | -
AMP nucleosidase | AMP + H2O → Adenine + alpha-D-Ribose 5-phosphate | cytosol | 3.2.2.4 | ECDEC6B_RS11775 or WP_001060231.1 | -
adenine deaminase | Adenine + H2O + H+ → Hypoxanthine + Ammonium | cytosol | 3.5.4.2 | ECDEC6B_RS03655 or WP_001065718.1 | -
hypoxanthine dehydrogenase | H2O + Hypoxanthine + NAD+ → H+ + NADH + Xanthine | cytosol | 1.17.1.4 | ECDEC6B_RS21540 or ECDEC6B_RS07325 or ECDEC6B_RS07320 or ECDEC6B_RS07315 | -
Purine-Nucleoside Phosphorylase (Xanthosine) | phosphate + xanthosine ⇌ alpha-D-Ribose 1-phosphate + Xanthine | cytosol | 2.4.2.-, 2.4.2.1 | ECDEC6B_RS23225 or ECDEC6B_RS09735 or (WP_000224879.1 or WP_000084573.1) | -
Purine-Nucleoside Phosphorylase (Adenosine) | Adenosine + phosphate ⇌ Adenine + alpha-D-Ribose 1-phosphate | cytosol | 2.4.2.1 | ECDEC6B_RS23225 or ECDEC6B_RS09735 or (WP_000084573.1 or WP_000224879.1) | -
Ap4A hydrolase | P(1),P(4)-bis(5-adenosyl) tetraphosphate(4-) + H2O → 2 ADP + 2 H+ | cytosol | 3.6.1.41 | ECDEC6B_RS22900 | -
3, 5-Bisphosphate Nucleotidase | H2O + adenosine 3,5-bismonophosphate(4-) → AMP + phosphate | cytosol | 3.1.3.7, 3.1.3.97 | ECDEC6B_RS01065 or WP_001241872.1 | -
3,5-Cyclic-nucleotide 5-nucleotidohydrolase | 3,5-Cyclic nucleotide + H2O ⇌ Nucleoside 5-phosphate | cytosol | - | ECDEC6B_RS06375 | -
ATPcytidine 5-Phosphotransferase | ATP + Cytidine → ADP + CMP + H+ | cytosol | 2.7.1.213, 2.7.1.48 | ECDEC6B_RS11140 or WP_001295424.1 or (ECDEC6B_RS07625 or WP_000808392.1) | -
cytidine kinase (GTP) | Cytidine + GTP → CMP + GDP + H+ | cytosol | 2.7.1.213, 2.7.1.48 | ECDEC6B_RS11140 or WP_001295424.1 or (ECDEC6B_RS07625 or WP_000808392.1) | -
Cytidylate Kinase (CMP) | ATP + CMP ⇌ ADP + CDP | cytosol | 2.7.4.14, 2.7.4.25 | WP_000125016.1 or ECDEC6B_RS18680 | -
adenylate kinase (CTP) | AMP + CTP ⇌ ADP + CDP | cytosol | - | 868161.3.610_17.peg | -
Nucleoside-Diphosphate Kinase (ATP:CDP) | ATP + CDP ⇌ ADP + CTP | cytosol | 2.7.4.6 | ECDEC6B_RS09145 or WP_000963837.1 | -
dCTP deaminase | CTP + H2O + H+ → Ammonium + UTP | cytosol | 3.5.4.13 | WP_001234767.1 or ECDEC6B_RS11145 | -
CTP Synthase (NH3) | ATP + Ammonium + UTP → ADP + CTP + 2 H+ + phosphate | cytosol | 6.3.4.2 | ECDEC6B_RS07740 or (WP_000207680.1 or ECDEC6B_RS05725) | -
ribonucleoside-triphosphate reductase (CTP) | CTP + Reduced thioredoxin → dCTP + H2O + Oxidized thioredoxin | cytosol | 1.17.4.2 | ECDEC6B_RS01165 | -
adenylate kinase (dCTP) | AMP + dCTP ⇌ ADP + dCDP | cytosol | - | 868161.3.610_17.peg | -
Cytidylate Kinase (dCMP) | ATP + dCMP ⇌ ADP + dCDP | cytosol | 2.7.4.13, 2.7.4.14, 2.7.4.25 | ECDEC6B_RS18680 or WP_000125016.1 | -
Nucleoside-Diphosphate Kinase (ATP:dCDP) | ATP + dCDP ⇌ ADP + dCTP | cytosol | 2.7.4.6 | ECDEC6B_RS09145 or WP_000963837.1 | -
dCTP deaminase | dCTP + H2O + H+ → dUTP + Ammonium | cytosol | 3.5.4.13 | ECDEC6B_RS11145 or WP_001234767.1 | -
adenylate kinase (dUTP) | AMP + dUTP ⇌ ADP + dUDP | cytosol | - | 868161.3.610_17.peg | -
Nucleoside-Diphosphate Kinase (ATP:dUDP) | ATP + dUDP ⇌ ADP + dUTP | cytosol | 2.7.4.6 | ECDEC6B_RS09145 or WP_000963837.1 | -
ATP:dUMP Phosphotransferase | ATP + dUMP ⇌ ADP + dUDP | cytosol | 3.2.1.18 | ECDEC6B_RS01570 or ECDEC6B_RS03850 or WP_001295237.1 | -
UTPcytidine 5-phosphotransferase | Cytidine + UTP → CMP + H+ + UDP | cytosol | 2.7.1.48 | ECDEC6B_RS11140 or WP_001295424.1 or (WP_000808392.1 or ECDEC6B_RS07625) | -
Nucleoside-Diphosphate Kinase (ATP:UDP) | ATP + UDP ⇌ ADP + UTP | cytosol | 2.7.4.6 | 868161.3.3346_16.peg | -
ribonucleoside-triphosphate reductase (UTP) | Reduced thioredoxin + UTP → dUTP + H2O + Oxidized thioredoxin | cytosol | 1.17.4.2 | ECDEC6B_RS01165 | -
Uridine triphosphate:AMP phosphotransferase | AMP + UTP ⇌ ADP + UDP | cytosol | 2.7.4.10 | 868161.3.610_17.peg | -
Ribonucleoside-Diphosphate Reductase (CDP) | CDP + Reduced thioredoxin → dCDP + H2O + Oxidized thioredoxin | cytosol | 1.17.4.1 | ECDEC6B_RS10290 or (ECDEC6B_RS08225 and ECDEC6B_RS08230 and ECDEC6B_RS08220) or ECDEC6B_RS10295 | -
Deoxyguanylate Kinase (dGMP:ATP) | ATP + dGMP ⇌ ADP + dGDP | cytosol | 2.7.4.12, 2.7.4.13, 2.7.4.8 | (ECDEC6B_RS03850 or WP_001295237.1 or ECDEC6B_RS01570) or (ECDEC6B_RS03850 or WP_001295237.1 or ECDEC6B_RS01570) | -
adenylate kinase (dGTP) | AMP + dGTP ⇌ ADP + dGDP | cytosol | - | 868161.3.610_17.peg | -
Nucleoside-Diphosphate Kinase (ATP:dGDP) | ATP + dGDP ⇌ ADP + dGTP | cytosol | 2.7.4.6 | ECDEC6B_RS09145 or WP_000963837.1 | -
Deoxyuridine Kinase (ATP:Deoxyuridine) | ATP + Deoxyuridine → ADP + dUMP + H+ | cytosol | 2.7.1.145, 2.7.1.21 | (ECDEC6B_RS16220 or WP_000068077.1) or WP_001173676.1 | -
Thymidylate Synthase | dUMP + 5,10-Methylenetetrahydrofolate → 7,8-Dihydrofolate + dTMP | cytosol | 2.1.1.45 | 868161.3.3696_20.peg | -
DTMP Kinase | ATP + dTMP → ADP + dTDP | cytosol | 2.7.4.12, 2.7.4.13, 2.7.4.9 | WP_001257000.1 or ECDEC6B_RS0124425 | -
adenylate kinase (dTTP) | AMP + dTTP ⇌ ADP + dTDP | cytosol | - | 868161.3.610_17.peg | -
Nucleoside-Diphosphate Kinase (ATP:dTDP) | ATP + dTDP ⇌ ADP + dTTP | cytosol | 2.7.4.6 | ECDEC6B_RS09145 or WP_000963837.1 | -
Deoxyuridine Phosphorylase | Deoxyuridine + phosphate ⇌ 2-Deoxy-D-ribose 1-phosphate + uracil | cytosol | 2.4.2.1, 2.4.2.2, 2.4.2.3, 2.4.2.4 | ECDEC6B_RS23225 or (WP_000084573.1 or WP_000224879.1) | -
guanosine-5-triphosphate,3-diphosphate diphosphatase | Guanosine 3-diphosphate 5-triphosphate + H2O → H+ + phosphate + Guanosine 3,5-bis(diphosphate) | cytosol | 3.6.1.40 | WP_001295254.1 or ECDEC6B_RS03140 | -
guanosine-3,5-bis(diphosphate) 3-diphosphatase | H2O + Guanosine 3,5-bis(diphosphate) → GDP + Diphosphate | cytosol | 3.1.7.2 | ECDEC6B_RS03840 or ECDEC6B_RS07720 | -
Inosine hydrolase | H2O + Inosine → Hypoxanthine + D-ribose | cytosol | 3.2.2.8 | (ECDEC6B_RS23000 or ECDEC6B_RS10715) or WP_001114529.1 | -
Nucleoside-Diphosphate Kinase (ATP:GDP) | ATP + GDP ⇌ ADP + GTP | cytosol | 2.7.4.6 | ECDEC6B_RS09145 or WP_000963837.1 | -
Nucleoside-Diphosphate Kinase (ATP:DIDP) | ATP + dIDP ⇌ ADP + dITP(4-) | cytosol | 2.7.4.6 | WP_000963837.1 | -
ATP:nucleoside-phosphate phosphotransferase | ATP + Nucleoside phosphate ⇌ ADP + Nucleoside diphosphate | cytosol | - | ECDEC6B_RS03850 or WP_001295237.1 or ECDEC6B_RS01570 | -
5-Nucleotidase (dAMP) | dAMP(2-) + H2O → 2-deoxyadenosine + phosphate | cytosol | 3.1.3.5, 3.1.3.89 | ECDEC6B_RS20655 | -
Deoxyadenosine Deaminase | 2-deoxyadenosine + H2O + H+ → Deoxyinosine + Ammonium | cytosol | 3.5.4.4 | WP_000567490.1 or ECDEC6B_RS14160 | -
5-Nucleotidase (AMP) | AMP + H2O → Adenosine + phosphate | cytosol | 3.1.3.5 | ECDEC6B_RS20655 | -
Adenosine Kinase | Adenosine + ATP → ADP + AMP + H+ | cytosol | 2.7.1.20, 2.7.1.74 | WP_001269520.1 or ECDEC6B_RS22660 | -
5-Nucleotidase (dGMP) | dGMP + H2O → Deoxyguanosine + phosphate | cytosol | 3.1.3.5, 3.1.3.89 | ECDEC6B_RS20655 | -
3, 5-Cyclic-Nucleotide Phosphodiesterase | 3,5-cyclic GMP(1-) + H2O → GMP + H+ | cytosol | 3.1.4.17, 3.1.4.35 | ECDEC6B_RS06375 | -
Guanylate Kinase (GMP:ATP) | ATP + GMP ⇌ ADP + GDP | cytosol | 2.7.4.8 | (WP_001295237.1 or ECDEC6B_RS03850 or ECDEC6B_RS01570) or (WP_001295237.1 or ECDEC6B_RS03850 or ECDEC6B_RS01570) | -
guanylate kinase (GMPdATP) | dATP + GMP ⇌ dADP + GDP | cytosol | 2.7.4.8 | ECDEC6B_RS03850 or WP_001295237.1 or ECDEC6B_RS01570 | -
adenylate kinase (dATP) | AMP + dATP ⇌ ADP + dADP | cytosol | - | 868161.3.610_17.peg | -
Nucleoside-Diphosphate Kinase (ATP:dADP) | ATP + dADP ⇌ ADP + dATP | cytosol | 2.7.4.6 | ECDEC6B_RS09145 or WP_000963837.1 | -
ATP:AMP Phosphotransferase Ec:2.7.4.11 | ATP + dAMP(2-) ⇌ ADP + dADP | cytosol | 2.7.4.11 | WP_001220233.1 or ECDEC6B_RS20685 | -
GMP Reductase | GMP + 2 H+ + NADPH → IMP + NADP+ + Ammonium | cytosol | 1.7.1.7 | 868161.3.173.peg | -
Adenylosuccinate Synthase | L-aspartate + GTP + IMP → N6-(1,2-Dicarboxyethyl)-AMP + GDP + 2 H+ + phosphate | cytosol | 6.3.4.4 | 868161.3.5220.peg or 868161.3.5221.peg | -
IMP Dehydrogenase | H2O + IMP + NAD+ → H+ + NADH + Xanthosine 5-phosphate | cytosol | 1.1.1.205 | 868161.3.3334_19.peg | -
GMP Synthase | ATP + L-glutamine + H2O + Xanthosine 5-phosphate → AMP + L-glutamate + GMP + 2 H+ + Diphosphate | cytosol | 6.3.5.2 | 868161.3.3335_17.peg | -
5-Nucleotidase (GMP) | GMP + H2O → Guanosine + phosphate | cytosol | 3.1.3.5 | ECDEC6B_RS20655 | -
Guanosine ribohydrolase | Guanosine + H2O → Guanine + D-ribose | cytosol | 3.2.2.1 | ECDEC6B_RS10715 or ECDEC6B_RS23000 | -
guanosine kinase | ATP + Guanosine → ADP + GMP + H+ | cytosol | 2.7.1.73 | ECDEC6B_RS20670 | -
Guanosine Aminohydrolase | Guanosine + H2O + H+ ⇌ Ammonium + xanthosine | cytosol | 3.5.4.15 | ECDEC6B_RS11290 | -
Xanthosine hydrolase | H2O + xanthosine → D-ribose + Xanthine | cytosol | 3.2.2.8 | ECDEC6B_RS10715 or ECDEC6B_RS23000 | -
5-Nucleotidase (XMP) | H2O + Xanthosine 5-phosphate → phosphate + xanthosine | cytosol | 3.1.3.5 | ECDEC6B_RS20655 | -
Ribonucleoside-Diphosphate Reductase (ADP) | ADP + Reduced thioredoxin → dADP + H2O + Oxidized thioredoxin | cytosol | 1.17.4.1 | ECDEC6B_RS10290 or (ECDEC6B_RS08225 and ECDEC6B_RS08220 and ECDEC6B_RS08230) or ECDEC6B_RS10295 | -
Ribonucleoside-Diphosphate Reductase (GDP) | GDP + Reduced thioredoxin → dGDP + H2O + Oxidized thioredoxin | cytosol | 1.17.4.1 | ECDEC6B_RS10290 or (ECDEC6B_RS08225 and ECDEC6B_RS08230 and ECDEC6B_RS08220) or ECDEC6B_RS10295 | -
Ribonucleoside-Diphosphate Reductase (UDP) | Reduced thioredoxin + UDP → dUDP + H2O + Oxidized thioredoxin | cytosol | 1.17.4.1 | ECDEC6B_RS10290 or (ECDEC6B_RS08225 and ECDEC6B_RS08220 and ECDEC6B_RS08230) or ECDEC6B_RS10295 | -
ribonucleoside-triphosphate reductase (ATP) | ATP + Reduced thioredoxin → dATP + H2O + Oxidized thioredoxin | cytosol | 1.17.4.2 | ECDEC6B_RS01165 | -
ribonucleoside-triphosphate reductase (GTP) | GTP + Reduced thioredoxin → dGTP + H2O + Oxidized thioredoxin | cytosol | 1.17.4.2 | ECDEC6B_RS01165 | -
Sulfate Adenylyltransferase | ATP + H+ + sulfate → 5-adenylyl sulfate(2-) + Diphosphate | cytosol | 2.7.7.4 | 868161.3.3620_9.peg or 868161.3.3621_10.peg | -
Adenylyl-Sulfate Kinase | 5-adenylyl sulfate(2-) + ATP → ADP + H+ + Phosphoadenosine phosphosulfate | cytosol | 2.7.1.25 | 868161.3.3619.peg | -
3, 5-Bisphosphate Nucleotidase (Paps) | H2O + Phosphoadenosine phosphosulfate → 5-adenylyl sulfate(2-) + phosphate | cytosol | 3.1.3.7 | WP_001241872.1 | -
Thymidine Kinase (ATP:Thymidine) | ATP + Thymidine → ADP + dTMP + H+ | cytosol | 2.7.1.145, 2.7.1.21 | (ECDEC6B_RS16220 or WP_000068077.1) or WP_001173676.1 | -
UMP Kinase | ATP + UMP ⇌ ADP + UDP | cytosol | 2.7.4.14, 2.7.4.22, 2.7.4.4 | (ECDEC6B_RS20685 or WP_001220233.1) or (ECDEC6B_RS01570 or WP_001295237.1 or ECDEC6B_RS03850) | -
ITPcytidine 5-phosphotransferase | Cytidine + ITP(3-) → CMP + H+ + IDP(3-) | cytosol | 2.7.4.14 | (ECDEC6B_RS18680 or WP_000125016.1) or (WP_000808392.1 or ECDEC6B_RS07625) | -
Nucleoside-Diphosphate Kinase (ATP:IDP) | ATP + IDP(3-) ⇌ ADP + ITP(3-) | cytosol | 2.7.4.6 | ECDEC6B_RS09145 or WP_000963837.1 | -